Pathway: Biosynthesis of cofactors - Bradyrhizobium ottawaense (part 1 of 2)
KEGG pathway bot01240
Organism: Bradyrhizobium ottawaense (Prokaryotes > Bacteria > Alphaproteobacteria > Bradyrhizobium)
The steps and any description are KEGG's general ones. This genome's genes are matched to them by orthology.
Class: Pathway map

Cobalamin biosynthesis, aerobic, uroporphyrinogen III => precorrin 2 => cobyrinate a,c-diamide (module M00925, complete in this genome)
(1) Uroporphyrinogen III => Precorrin 2. 2 S-Adenosyl-L-methionine + Uroporphyrinogen III <=> 2 S-Adenosyl-L-homocysteine + Precorrin 2 (R03194, EC 2.1.1.107). Catalysed by uroporphyrin-III C-methyltransferase / precorrin-2 dehydrogenase / sirohydrochlorin ferrochelatase: cysG (CIT37_06090); uroporphyrin-III C-methyltransferase: cobA (CIT37_37195).
(2) Precorrin 2 => Precorrin 3A. S-Adenosyl-L-methionine + Precorrin 2 <=> S-Adenosyl-L-homocysteine + Precorrin 3A + H+ (R03948, EC 2.1.1.130). Catalysed by precorrin-2/cobalt-factor-2 C20-methyltransferase: CIT37_37230.
(3) Precorrin 3A => Precorrin 3B. Precorrin 3A + Oxygen + NADH + H+ <=> Precorrin 3B + NAD+ + H2O (R05217, EC 1.14.13.83). Catalysed by precorrin-3B synthase: cobG (CIT37_37240).
(4) Precorrin 3B => Precorrin 4. S-Adenosyl-L-methionine + Precorrin 3B <=> S-Adenosyl-L-homocysteine + Precorrin 4 (R05180, EC 2.1.1.131). Catalysed by precorrin-3B C17-methyltransferase / cobalt-factor III methyltransferase: cobJ (CIT37_37225).
(5) Precorrin 4 => Precorrin 5. S-Adenosyl-L-methionine + Precorrin 4 <=> S-Adenosyl-L-homocysteine + Precorrin 5 (R05181, EC 2.1.1.133). Catalysed by precorrin-4/cobalt-precorrin-4 C11-methyltransferase: cobM (CIT37_37205).
(6) Precorrin 5 => Precorrin 6X. Precorrin 6X + Acetate + S-Adenosyl-L-homocysteine <=> Precorrin 5 + S-Adenosyl-L-methionine + H2O (R05219, EC 2.1.1.152). Catalysed by precorrin-6A synthase: cobF (CIT37_37185).
(7) Precorrin 6X => Precorrin 6Y. Precorrin 6Y + NADP+ <=> Precorrin 6X + NADPH + H+ (R05150, EC 1.3.1.54). Catalysed by precorrin-6A/cobalt-precorrin-6A reductase: CIT37_37220.
(8) Precorrin 6Y => Precorrin 8X. 2 S-Adenosyl-L-methionine + Precorrin 6Y <=> 2 S-Adenosyl-L-homocysteine + Precorrin 8X + CO2 (R05149, EC 2.1.1.132). Catalysed by precorrin-6B C5,15-methyltransferase / cobalt-precorrin-6B C5,C15-methyltransferase: cbiT (CIT37_37215).
(9) Precorrin 8X <=> Hydrogenobyrinate (R05177, EC 5.4.99.61). Catalysed by precorrin-8X/cobalt-precorrin-8 methylmutase: CIT37_37235.
(10) Hydrogenobyrinate => Hydrogenobyrinate a,c diamide. Hydrogenobyrinate + 2 L-Glutamine + 2 ATP + 2 H2O <=> Hydrogenobyrinate a,c diamide + 2 Orthophosphate + 2 L-Glutamate + 2 ADP (R05224, EC 6.3.5.9). Catalysed by cobyrinic acid a,c-diamide synthase: CIT37_37200.
(11) Hydrogenobyrinate a,c diamide => Cob(II)yrinate a,c diamide. Hydrogenobyrinate a,c diamide + Cobalt ion + ATP + H2O <=> Cob(II)yrinate a,c diamide + Orthophosphate + ADP + H+ (R05227, EC 6.6.1.2). Catalysed by cobaltochelatase CobN: cobN (CIT37_37245); cobaltochelatase CobS: cobS (CIT37_13905); cobaltochelatase CobT: cobT (CIT37_13910).

Cobalamin biosynthesis, cobyrinate a,c-diamide => cobalamin (module M00122, complete in this genome)
(1) Cob(II)yrinate a,c diamide => Adenosyl cobyrinate a,c diamide. 2 ATP + 2 Cob(II)yrinate a,c diamide + [Reduced NADPH---hemoprotein reductase] <=> 2 Triphosphate + 2 Adenosyl cobyrinate a,c diamide + [Oxidized NADPH---hemoprotein reductase] (R12184, EC 2.5.1.17). Catalysed by cob(I)alamin adenosyltransferase: CIT37_16465; cob(I)alamin adenosyltransferase: cobO (CIT37_37260).
(2) Adenosyl cobyrinate a,c diamide => Adenosyl cobyrinate hexaamide. Adenosyl cobyrinate a,c diamide + 4 L-Glutamine + 4 ATP + 4 H2O <=> Adenosyl cobyrinate hexaamide + 4 L-Glutamate + 4 Orthophosphate + 4 ADP (R05225, EC 6.3.5.10). Catalysed by adenosylcobyric acid synthase: CIT37_37265.
(3) Adenosyl cobyrinate hexaamide => Adenosyl cobinamide. ATP + Adenosyl cobyrinate hexaamide + (R)-1-Aminopropan-2-ol <=> ADP + Orthophosphate + Adenosyl cobinamide (R07302, EC 6.3.1.10). Catalysed by cobalamin biosynthesis protein CobC: cobD (CIT37_37270); adenosylcobinamide-phosphate synthase: cbiB (CIT37_37275).
(4) Adenosyl cobinamide => Adenosyl cobinamide phosphate. Adenosyl cobinamide + ATP <=> Adenosyl cobinamide phosphate + ADP (R05221, EC 2.7.1.156). Catalysed by adenosylcobinamide kinase / adenosylcobinamide-phosphate guanylyltransferase: cobU (CIT37_37280). Alternatively: Adenosyl cobinamide + GTP <=> Adenosyl cobinamide phosphate + GDP (R06558, EC 2.7.1.156). Catalysed by adenosylcobinamide kinase / adenosylcobinamide-phosphate guanylyltransferase: cobU.
  Alternative to steps 3-4: Adenosyl cobyrinate hexaamide => Adenosyl cobinamide phosphate. Adenosyl cobyrinate hexaamide + D-1-Aminopropan-2-ol O-phosphate + ATP <=> Adenosyl cobinamide phosphate + ADP + Orthophosphate (R06529, EC 6.3.1.10). Catalysed by cobalamin biosynthesis protein CobC: cobD; adenosylcobinamide-phosphate synthase: cbiB.
(5) Adenosyl cobinamide phosphate => Adenosine-GDP-cobinamide. Adenosyl cobinamide phosphate + GTP <=> Adenosine-GDP-cobinamide + Diphosphate (R05222, EC 2.7.7.62). Catalysed by adenosylcobinamide kinase / adenosylcobinamide-phosphate guanylyltransferase: cobU.
(6) New starting compound: Dimethylbenzimidazole => N1-(5-Phospho-alpha-D-ribosyl)-5,6-dimethylbenzimidazole. Nicotinate D-ribonucleotide + Dimethylbenzimidazole <=> Nicotinate + N1-(5-Phospho-alpha-D-ribosyl)-5,6-dimethylbenzimidazole + H+ (R04148, EC 2.4.2.21). Catalysed by nicotinate-nucleotide--dimethylbenzimidazole phosphoribosyltransferase: cobT (CIT37_37180).
(7) N1-(5-Phospho-alpha-D-ribosyl)-5,6-dimethylbenzimidazole => alpha-Ribazole. N1-(5-Phospho-alpha-D-ribosyl)-5,6-dimethylbenzimidazole + H2O <=> alpha-Ribazole + Orthophosphate (R04594, EC 3.1.3.73). Catalysed by alpha-ribazole phosphatase: CIT37_27090, CIT37_37175.
(8) Adenosine-GDP-cobinamide + alpha-Ribazole => Cobamide coenzyme. Cobamide coenzyme + GMP <=> Adenosine-GDP-cobinamide + alpha-Ribazole (R05223, EC 2.7.8.26). Catalysed by adenosylcobinamide-GDP ribazoletransferase: cobS (CIT37_37285).

NAD biosynthesis, aspartate => quinolinate => NAD (module M00115, complete in this genome)
(1) L-Aspartate => Iminoaspartate. L-Aspartate + Oxygen <=> Iminoaspartate + Hydrogen peroxide (R00481, EC 1.4.3.16). Catalysed by L-aspartate oxidase: CIT37_41000. Alternatively: L-Aspartate + NAD+ <=> Iminoaspartate + NADH + H+ (R07410, EC 1.4.1.21). Catalysed by aspartate dehydrogenase: CIT37_21765. Alternatively: L-Aspartate + NADP+ <=> Iminoaspartate + NADPH + H+ (R07407, EC 1.4.1.21). Catalysed by aspartate dehydrogenase: CIT37_21765.
(2) Iminoaspartate => Quinolinate. Quinolinate + 2 H2O + Orthophosphate <=> Iminoaspartate + Glycerone phosphate (R04292, EC 2.5.1.72). Catalysed by quinolinate synthase: nadA (CIT37_40995).
(3) Quinolinate => Nicotinate D-ribonucleotide. Nicotinate D-ribonucleotide + Diphosphate + CO2 <=> Quinolinate + 5-Phospho-alpha-D-ribose 1-diphosphate (R03348, EC 2.4.2.19). Catalysed by nicotinate-nucleotide pyrophosphorylase (carboxylating): nadC (CIT37_41005).
(4) Nicotinate D-ribonucleotide => Deamino-NAD+. ATP + Nicotinate D-ribonucleotide <=> Diphosphate + Deamino-NAD+ (R03005, EC 2.7.7.18). Catalysed by nicotinate-nucleotide adenylyltransferase: CIT37_12310.
(5) Deamino-NAD+ => NAD+. ATP + Deamino-NAD+ + Ammonia <=> AMP + Diphosphate + NAD+ (R00189, EC 6.3.1.5). Catalysed by NAD+ synthase: CIT37_35025. Alternatively: ATP + Deamino-NAD+ + L-Glutamine + H2O <=> AMP + Diphosphate + NAD+ + L-Glutamate (R00257, EC 6.3.5.1). Catalysed by NAD+ synthase (glutamine-hydrolysing): CIT37_31155.

Tetrahydrofolate biosynthesis, GTP => THF (module M00126, complete in this genome)
(1) GTP => Formamidopyrimidine nucleoside triphosphate. GTP + H2O <=> Formamidopyrimidine nucleoside triphosphate (R00428, EC 3.5.4.16). Catalysed by GTP cyclohydrolase IA: folE (CIT37_26755), folE (CIT37_38680).
(2) Formamidopyrimidine nucleoside triphosphate => 2,5-Diaminopyrimidine nucleoside triphosphate. Formamidopyrimidine nucleoside triphosphate + H2O <=> 2,5-Diaminopyrimidine nucleoside triphosphate + Formate (R05046, EC 3.5.4.16). Catalysed by GTP cyclohydrolase IA: folE.
(3) 2,5-Diaminopyrimidine nucleoside triphosphate <=> 2,5-Diamino-6-(5'-triphosphoryl-3',4'-trihydroxy-2'-oxopentyl)-amino-4-oxopyrimidine (R05048, EC 3.5.4.16). Catalysed by GTP cyclohydrolase IA: folE.
(4) 2,5-Diamino-6-(5'-triphosphoryl-3',4'-trihydroxy-2'-oxopentyl)-amino-4-oxopyrimidine => 7,8-Dihydroneopterin 3'-triphosphate. 7,8-Dihydroneopterin 3'-triphosphate + H2O <=> 2,5-Diamino-6-(5'-triphosphoryl-3',4'-trihydroxy-2'-oxopentyl)-amino-4-oxopyrimidine (R04639, EC 3.5.4.16). Catalysed by GTP cyclohydrolase IA: folE.
(5) 7,8-Dihydroneopterin 3'-triphosphate => Dihydroneopterin phosphate. Reaction R04638. No gene is listed for this step.
(6) Dihydroneopterin phosphate => 7,8-Dihydroneopterin. Reaction R04621. No gene is listed for this step.
  Alternative to steps 5-6: 7,8-Dihydroneopterin 3'-triphosphate => 7,8-Dihydroneopterin. 7,8-Dihydroneopterin 3'-triphosphate + 3 H2O <=> 7,8-Dihydroneopterin + 3 Orthophosphate (R04620, EC 3.1.3.1). Catalysed by alkaline phosphatase: CIT37_11835; alkaline phosphatase D: CIT37_11770, CIT37_35970, CIT37_40565.
(7) 7,8-Dihydroneopterin => 6-(Hydroxymethyl)-7,8-dihydropterin. 7,8-Dihydroneopterin <=> Glycolaldehyde + 6-(Hydroxymethyl)-7,8-dihydropterin (R03504, EC 4.1.2.25). Catalysed by 7,8-dihydroneopterin aldolase/epimerase/oxygenase: folB (CIT37_38300).
(8) 6-(Hydroxymethyl)-7,8-dihydropterin => 6-Hydroxymethyl-7,8-dihydropterin diphosphate. ATP + 6-(Hydroxymethyl)-7,8-dihydropterin <=> AMP + 6-Hydroxymethyl-7,8-dihydropterin diphosphate (R03503, EC 2.7.6.3). Catalysed by 2-amino-4-hydroxy-6-hydroxymethyldihydropteridine diphosphokinase: folK (CIT37_38305).
(9) From the product of step 7: 6-(Hydroxymethyl)-7,8-dihydropterin => Dihydropteroate. 6-(Hydroxymethyl)-7,8-dihydropterin + 4-Aminobenzoate <=> Dihydropteroate + H2O (R03066, EC 2.5.1.15). Catalysed by dihydropteroate synthase: folP (CIT37_38295).
(10) From the product of step 8: 6-Hydroxymethyl-7,8-dihydropterin diphosphate => Dihydropteroate. 6-Hydroxymethyl-7,8-dihydropterin diphosphate + 4-Aminobenzoate <=> Diphosphate + Dihydropteroate (R03067, EC 2.5.1.15). Catalysed by dihydropteroate synthase: folP.
(11) Dihydropteroate => Dihydrofolate. ATP + Dihydropteroate + L-Glutamate <=> ADP + Orthophosphate + Dihydrofolate (R02237, EC 6.3.2.12, 6.3.2.17). Catalysed by dihydrofolate synthase / folylpolyglutamate synthase: CIT37_10520.
(12) Dihydrofolate <=> Tetrahydrofolate. Tetrahydrofolate + NAD+ <=> Dihydrofolate + NADH + H+ (R00936, EC 1.5.1.3). Catalysed by dihydrofolate reductase: CIT37_22040. Alternatively: Tetrahydrofolate + NADP+ <=> Dihydrofolate + NADPH + H+ (R00939, EC 1.5.1.3). Catalysed by dihydrofolate reductase: CIT37_22040.

Pyrimidine ribonucleotide biosynthesis, UMP => UDP/UTP,CDP/CTP (module M00052, complete in this genome)
(1) UMP <=> UDP. ATP + UMP <=> ADP + UDP (R00158, EC 2.7.4.22). Catalysed by uridylate kinase: pyrH (CIT37_29900).
(2) UDP <=> UTP. ATP + UDP <=> ADP + UTP (R00156, EC 2.7.4.6). Catalysed by nucleoside-diphosphate kinase: ndk (CIT37_33470).
(3) UTP => CTP. ATP + UTP + Ammonia <=> ADP + Orthophosphate + CTP (R00571, EC 6.3.4.2). Catalysed by CTP synthase: CIT37_30165. Alternatively: ATP + UTP + L-Glutamine + H2O <=> ADP + Orthophosphate + CTP + L-Glutamate (R00573, EC 6.3.4.2). Catalysed by CTP synthase: CIT37_30165.
(4) CTP <=> CDP. ATP + CDP <=> ADP + CTP (R00570, EC 2.7.4.6). Catalysed by nucleoside-diphosphate kinase: ndk.

Pantothenate biosynthesis, valine/L-aspartate => pantothenate (module M00119, complete in this genome)
(1) L-Valine <=> 3-Methyl-2-oxobutanoic acid. L-Valine + 2-Oxoglutarate <=> 3-Methyl-2-oxobutanoic acid + L-Glutamate (R01214, EC 2.6.1.42). Catalysed by branched-chain amino acid aminotransferase: CIT37_13575, CIT37_17900.
(2) 3-Methyl-2-oxobutanoic acid => 2-Dehydropantoate. 5,10-Methylenetetrahydrofolate + 3-Methyl-2-oxobutanoic acid + H2O <=> Tetrahydrofolate + 2-Dehydropantoate (R01226, EC 2.1.2.11). Catalysed by 3-methyl-2-oxobutanoate hydroxymethyltransferase: panB (CIT37_02465).
(3) 2-Dehydropantoate => (R)-Pantoate. (R)-Pantoate + NADP+ <=> 2-Dehydropantoate + NADPH + H+ (R02472, EC 1.1.1.169). Catalysed by 2-dehydropantoate 2-reductase: CIT37_01025, panE (CIT37_11455), CIT37_14135, CIT37_14215, CIT37_37775.
(4) New starting compound: L-Aspartate => beta-Alanine. L-Aspartate <=> beta-Alanine + CO2 (R00489, EC 4.1.1.11). Catalysed by aspartate 1-decarboxylase: panD (CIT37_02500).
(5) (R)-Pantoate + beta-Alanine => Pantothenate. ATP + (R)-Pantoate + beta-Alanine <=> AMP + Diphosphate + Pantothenate (R02473, EC 6.3.2.1). Catalysed by pantoate--beta-alanine ligase: panC (CIT37_02460), CIT37_04305, panC (CIT37_28330).

Coenzyme A biosynthesis, pantothenate => CoA (module M00120, complete in this genome)
(1) Pantothenate => D-4'-Phosphopantothenate. ATP + Pantothenate <=> ADP + D-4'-Phosphopantothenate (R03018, EC 2.7.1.33). Catalysed by type I pantothenate kinase: coaA (CIT37_11135).
(2) D-4'-Phosphopantothenate => (R)-4'-Phosphopantothenoyl-L-cysteine. CTP + D-4'-Phosphopantothenate + L-Cysteine <=> CMP + Diphosphate + (R)-4'-Phosphopantothenoyl-L-cysteine (R04231, EC 6.3.2.5). Catalysed by phosphopantothenoylcysteine decarboxylase / phosphopantothenate---cysteine ligase: coaBC (CIT37_10460).
(3) (R)-4'-Phosphopantothenoyl-L-cysteine => Pantetheine 4'-phosphate. (R)-4'-Phosphopantothenoyl-L-cysteine <=> Pantetheine 4'-phosphate + CO2 (R03269, EC 4.1.1.36). Catalysed by phosphopantothenoylcysteine decarboxylase / phosphopantothenate---cysteine ligase: coaBC.
(4) Pantetheine 4'-phosphate => Dephospho-CoA. ATP + Pantetheine 4'-phosphate <=> Diphosphate + Dephospho-CoA (R03035, EC 2.7.7.3). Catalysed by pantetheine-phosphate adenylyltransferase: coaD (CIT37_30665).
(5) Dephospho-CoA => CoA. ATP + Dephospho-CoA <=> ADP + CoA (R00130, EC 2.7.1.24). Catalysed by dephospho-CoA kinase: coaE (CIT37_11220).

Biotin biosynthesis, pimeloyl-ACP/CoA => biotin (module M00123, complete in this genome)
(1) Pimeloyl-[acyl-carrier protein] => 8-Amino-7-oxononanoate. Pimeloyl-[acyl-carrier protein] + L-Alanine <=> 8-Amino-7-oxononanoate + Acyl-carrier protein + CO2 (R10124, EC 2.3.1.47). Catalysed by 8-amino-7-oxononanoate synthase: CIT37_02495.
(2) New starting compound: Pimeloyl-CoA => 8-Amino-7-oxononanoate. Pimeloyl-CoA + L-Alanine <=> 8-Amino-7-oxononanoate + CoA + CO2 (R03210, EC 2.3.1.47). Catalysed by 8-amino-7-oxononanoate synthase: CIT37_02495.
(3) 8-Amino-7-oxononanoate => 7,8-Diaminononanoate. S-Adenosyl-L-methionine + 8-Amino-7-oxononanoate <=> S-Adenosyl-4-methylthio-2-oxobutanoate + 7,8-Diaminononanoate (R03231, EC 2.6.1.62). Catalysed by adenosylmethionine---8-amino-7-oxononanoate aminotransferase: CIT37_02485.
(4) 7,8-Diaminononanoate => Dethiobiotin. ATP + 7,8-Diaminononanoate + CO2 <=> ADP + Orthophosphate + Dethiobiotin (R03182, EC 6.3.3.3). Catalysed by dethiobiotin synthetase: bioD (CIT37_02490).
(5) Dethiobiotin => Biotin. Dethiobiotin + Sulfur donor + 2 S-Adenosyl-L-methionine + 2 e- + 2 H+ <=> Biotin + 2 L-Methionine + 2 5'-Deoxyadenosine (R01078, EC 2.8.1.6). Catalysed by biotin synthase: bioB (CIT37_02505).

Molybdenum cofactor biosynthesis, GTP => molybdenum cofactor (module M00880, complete in this genome)
(1) GTP => (8S)-3',8-Cyclo-7,8-dihydroguanosine 5'-triphosphate. GTP + S-Adenosyl-L-methionine + Reduced acceptor <=> (8S)-3',8-Cyclo-7,8-dihydroguanosine 5'-triphosphate + 5'-Deoxyadenosine + L-Methionine + Acceptor (R09394, EC 4.1.99.22). Catalysed by GTP 3',8-cyclase: moaA (CIT37_35160).
(2) (8S)-3',8-Cyclo-7,8-dihydroguanosine 5'-triphosphate => Precursor Z. (8S)-3',8-Cyclo-7,8-dihydroguanosine 5'-triphosphate + H2O <=> Precursor Z + Diphosphate (R11372, EC 4.6.1.17). Catalysed by cyclic pyranopterin monophosphate synthase: moaC (CIT37_30130).
(3) Precursor Z => Molybdopterin. Precursor Z + 2 Thiocarboxy-[sulfur-carrier protein] <=> Molybdopterin + 2 Sulfur-carrier protein (R09395, EC 2.8.1.12). Catalysed by molybdopterin synthase catalytic subunit: CIT37_17830.
(4) Molybdopterin => Adenylated molybdopterin. ATP + Molybdopterin <=> Diphosphate + Adenylated molybdopterin (R09726, EC 2.7.7.75). Catalysed by molybdopterin adenylyltransferase: moaB (CIT37_41160).
(5) Adenylated molybdopterin => Molybdoenzyme molybdenum cofactor. Adenylated molybdopterin + Molybdate <=> Molybdoenzyme molybdenum cofactor + AMP + H2O (R09735, EC 2.10.1.1). Catalysed by molybdopterin molybdotransferase: glp (CIT37_01485), CIT37_01510, CIT37_01515, glp (CIT37_30040).

Adenine ribonucleotide biosynthesis, IMP => ADP,ATP (module M00049, complete in this genome)
(1) IMP => N6-(1,2-Dicarboxyethyl)-AMP. GTP + IMP + L-Aspartate <=> GDP + Orthophosphate + N6-(1,2-Dicarboxyethyl)-AMP (R01135, EC 6.3.4.4). Catalysed by adenylosuccinate synthase: CIT37_19875.
(2) N6-(1,2-Dicarboxyethyl)-AMP => AMP. N6-(1,2-Dicarboxyethyl)-AMP <=> Fumarate + AMP (R01083, EC 4.3.2.2). Catalysed by adenylosuccinate lyase: purB (CIT37_25870).
(3) AMP => ADP. ATP + AMP <=> 2 ADP (R00127, EC 2.7.4.3). Catalysed by adenylate kinase: CIT37_27440.
(4) ADP => ATP. ATP + NDP <=> ADP + Nucleoside triphosphate (R00331, EC 2.7.4.6). Catalysed by nucleoside-diphosphate kinase: ndk.

Lipoic acid biosynthesis, plants and bacteria, octanoyl-ACP => dihydrolipoyl-E2/H (module M00881, complete in this genome)
(1) Octanoyl-[acp] => [Lipoyl-carrier protein E2]-N6-octanoyl-L-lysine. Octanoyl-[acp] + Lipoyl-carrier protein E2 <=> [Lipoyl-carrier protein E2]-N6-octanoyl-L-lysine + Acyl-carrier protein (R12427, EC 2.3.1.181). Catalysed by lipoyl(octanoyl) transferase: lipB (CIT37_28050).
(2) [Lipoyl-carrier protein E2]-N6-octanoyl-L-lysine => Enzyme N6-(dihydrolipoyl)lysine. [Lipoyl-carrier protein E2]-N6-octanoyl-L-lysine + [Fe-S] cluster scaffold protein carrying a [4Fe-4S]2+ cluster + 2 S-Adenosyl-L-methionine + 2 Reduced [2Fe-2S] ferredoxin + 8 H+ <=> Enzyme N6-(dihydrolipoyl)lysine + [Fe-S] cluster scaffold protein + 2 Hydrogen sulfide + 4 Fe2+ + 2 L-Methionine + 2 5'-Deoxyadenosine + 2 Oxidized [2Fe-2S] ferredoxin (R12423, EC 2.8.1.8). Catalysed by lipoyl synthase: lipA (CIT37_31590), lipA (CIT37_35920).
(3) From the substrate of step 1: Octanoyl-[acp] => [Glycine cleavage system H]-N6-octanoyl-L-lysine. Octanoyl-[acp] + Glycine cleavage system H <=> [Glycine cleavage system H]-N6-octanoyl-L-lysine + Acyl-carrier protein (R12428, EC 2.3.1.181). Catalysed by lipoyl(octanoyl) transferase: lipB.
(4) [Glycine cleavage system H]-N6-octanoyl-L-lysine => Dihydrolipoylprotein. [Glycine cleavage system H]-N6-octanoyl-L-lysine + [Fe-S] cluster scaffold protein carrying a [4Fe-4S]2+ cluster + 2 S-Adenosyl-L-methionine + 2 Reduced [2Fe-2S] ferredoxin + 8 H+ <=> Dihydrolipoylprotein + [Fe-S] cluster scaffold protein + 2 Hydrogen sulfide + 4 Fe2+ + 2 L-Methionine + 2 5'-Deoxyadenosine + 2 Oxidized [2Fe-2S] ferredoxin (R12424, EC 2.8.1.8). Catalysed by lipoyl synthase: lipA.

Glutathione biosynthesis, glutamate => glutathione (module M00118, complete in this genome)
(1) L-Glutamate => gamma-L-Glutamyl-L-cysteine. ATP + L-Glutamate + L-Cysteine <=> ADP + Orthophosphate + gamma-L-Glutamyl-L-cysteine (R00894, EC 6.3.2.2). Catalysed by glutamate---cysteine ligase: CIT37_15920.
(2) gamma-L-Glutamyl-L-cysteine => Glutathione. ATP + gamma-L-Glutamyl-L-cysteine + Glycine <=> ADP + Orthophosphate + Glutathione (R00497, EC 6.3.2.3). Catalysed by glutathione synthase: gshB (CIT37_11050).

Cobalamin biosynthesis, anaerobic, uroporphyrinogen III => sirohydrochlorin => cobyrinate a,c-diamide (module M00924, partly present)
(1) Uroporphyrinogen III => Precorrin 2. Reaction R03194 (cysG, cobA), as in step 1 of module M00925.
(2) Precorrin 2 => Sirohydrochlorin. Precorrin 2 + NAD+ <=> Sirohydrochlorin + NADH + H+ (R03947, EC 1.3.1.76). Catalysed by uroporphyrin-III C-methyltransferase / precorrin-2 dehydrogenase / sirohydrochlorin ferrochelatase: cysG.
(3) Sirohydrochlorin => Cobalt-sirohydrochlorin. Reaction R05807. No gene is listed for this step.
(4) Cobalt-sirohydrochlorin => Cobalt-factor III. Cobalt-sirohydrochlorin + S-Adenosyl-L-methionine <=> Cobalt-factor III + S-Adenosyl-L-homocysteine (R05808, EC 2.1.1.151). Catalysed by precorrin-2/cobalt-factor-2 C20-methyltransferase: CIT37_37230.
(5) Cobalt-factor III => Cobalt-precorrin 4. S-Adenosyl-L-methionine + Cobalt-factor III + Reduced acceptor <=> S-Adenosyl-L-homocysteine + Cobalt-precorrin 4 + Acceptor (R11580, EC 2.1.1.272). Catalysed by precorrin-3B C17-methyltransferase / cobalt-factor III methyltransferase: cobJ.
(6) Cobalt-precorrin 4 => Cobalt-precorrin 5A. Cobalt-precorrin 4 + S-Adenosyl-L-methionine <=> Cobalt-precorrin 5A + S-Adenosyl-L-homocysteine (R05810, EC 2.1.1.271). Catalysed by precorrin-4/cobalt-precorrin-4 C11-methyltransferase: cobM.
(7) Cobalt-precorrin 5A => Cobalt-precorrin 5B. Cobalt-precorrin 5A + H2O <=> Cobalt-precorrin 5B + Acetaldehyde (R07772, EC 3.7.1.12). Catalysed by cobalt-precorrin 5A hydrolase: CIT37_37210.
(8) Cobalt-precorrin 5B => Cobalt-precorrin 6. Reaction R07773. No gene is listed for this step.
(9) Cobalt-precorrin 6 => Cobalt-dihydro-precorrin 6. Cobalt-precorrin 6 + NADH + H+ <=> Cobalt-dihydro-precorrin 6 + NAD+ (R05812, EC 1.3.1.106). Catalysed by precorrin-6A/cobalt-precorrin-6A reductase: CIT37_37220.
(10) Cobalt-dihydro-precorrin 6 => Cobalt-precorrin 7. Cobalt-dihydro-precorrin 6 + S-Adenosyl-L-methionine <=> Cobalt-precorrin 7 + S-Adenosyl-L-homocysteine + CO2 (R07774, EC 2.1.1.196). Catalysed by precorrin-6B C5,15-methyltransferase / cobalt-precorrin-6B C5,C15-methyltransferase: cbiT.
(11) Cobalt-precorrin 7 => Cobalt-precorrin 8. Cobalt-precorrin 7 + S-Adenosyl-L-methionine <=> Cobalt-precorrin 8 + S-Adenosyl-L-homocysteine (R07775, EC 2.1.1.289). Catalysed by precorrin-6B C5,15-methyltransferase / cobalt-precorrin-6B C5,C15-methyltransferase: cbiT.
(12) Cobalt-precorrin 8 <=> Cobyrinate (R05814, EC 5.4.99.60). Catalysed by precorrin-8X/cobalt-precorrin-8 methylmutase: CIT37_37235.
(13) Cobyrinate => Cob(II)yrinate a,c diamide. Cobyrinate + 2 L-Glutamine + 2 ATP + 2 H2O <=> Cob(II)yrinate a,c diamide + 2 L-Glutamate + 2 ADP + 2 Orthophosphate (R05815, EC 6.3.5.11). Catalysed by cobyrinic acid a,c-diamide synthase: CIT37_37200.

Heme biosynthesis, plants and bacteria, glutamate => heme (module M00121, partly present)
(1) L-Glutamate => L-Glutamyl-tRNA(Glu). tRNA(Glu) + L-Glutamate + ATP <=> L-Glutamyl-tRNA(Glu) + Diphosphate + AMP (R05578, EC 6.1.1.17). Catalysed by glutamyl-tRNA synthetase: gltX (CIT37_30000).
(2) L-Glutamyl-tRNA(Glu) => (S)-4-Amino-5-oxopentanoate. Reaction R04109. No gene is listed for this step.
(3) (S)-4-Amino-5-oxopentanoate => 5-Aminolevulinate. 5-Aminolevulinate <=> (S)-4-Amino-5-oxopentanoate (R02272, EC 5.4.3.8). Catalysed by glutamate-1-semialdehyde 2,1-aminomutase: CIT37_21450.
(4) 5-Aminolevulinate => Porphobilinogen. 2 5-Aminolevulinate <=> Porphobilinogen + 2 H2O (R00036, EC 4.2.1.24). Catalysed by porphobilinogen synthase: hemB (CIT37_28945).
(5) Porphobilinogen => Hydroxymethylbilane. 4 Porphobilinogen + H2O <=> Hydroxymethylbilane + 4 Ammonia (R00084, EC 2.5.1.61). Catalysed by hydroxymethylbilane synthase: hemC (CIT37_00645).
(6) Hydroxymethylbilane => Uroporphyrinogen III. Hydroxymethylbilane <=> Uroporphyrinogen III + H2O (R03165, EC 4.2.1.75). Catalysed by uroporphyrinogen-III synthase: CIT37_11585, CIT37_24510.
(7) Uroporphyrinogen III => Coproporphyrinogen III. Uroporphyrinogen III <=> Coproporphyrinogen III + 4 CO2 (R03197, EC 4.1.1.37). Catalysed by uroporphyrinogen decarboxylase: hemE (CIT37_00640).
(8) Coproporphyrinogen III => Protoporphyrinogen IX. Coproporphyrinogen III + Oxygen <=> Protoporphyrinogen IX + 2 CO2 + 2 H2O (R03220, EC 1.3.3.3). Catalysed by coproporphyrinogen III oxidase: hemF (CIT37_00215). Alternatively: Coproporphyrinogen III + 2 S-Adenosyl-L-methionine <=> Protoporphyrinogen IX + 2 CO2 + 2 L-Methionine + 2 5'-Deoxyadenosine (R06895, EC 1.3.98.3). Catalysed by oxygen-independent coproporphyrinogen III oxidase: hemN (CIT37_02990), hemN (CIT37_19745).
(9) Protoporphyrinogen IX => Protoporphyrin. Protoporphyrinogen IX + 3 Acceptor <=> Protoporphyrin + 3 Reduced acceptor (R12605, EC 1.3.99.-). Catalysed by protoporphyrinogen IX oxidase: hemJ (CIT37_11235).
(10) Protoporphyrin => Heme. Protoporphyrin + Fe2+ <=> Heme + 2 H+ (R00310, EC 4.98.1.1). Catalysed by protoporphyrin/coproporphyrin ferrochelatase: hemH (CIT37_16965).

Riboflavin biosynthesis, plants and bacteria, GTP => riboflavin/FMN/FAD (module M00125, partly present)
(1) GTP => 2,5-Diamino-6-(5-phospho-D-ribosylamino)pyrimidin-4(3H)-one. GTP + 4 H2O <=> Formate + 2,5-Diamino-6-(5-phospho-D-ribosylamino)pyrimidin-4(3H)-one + 2 Orthophosphate (R00425, EC 3.5.4.25). Catalysed by 3,4-dihydroxy 2-butanone 4-phosphate synthase / GTP cyclohydrolase II: ribB (CIT37_06915), ribB (CIT37_40520).
(2) 2,5-Diamino-6-(5-phospho-D-ribosylamino)pyrimidin-4(3H)-one => 5-Amino-6-(5'-phosphoribosylamino)uracil. 2,5-Diamino-6-(5-phospho-D-ribosylamino)pyrimidin-4(3H)-one + H2O <=> 5-Amino-6-(5'-phosphoribosylamino)uracil + Ammonia (R03459, EC 3.5.4.26). Catalysed by diaminohydroxyphosphoribosylaminopyrimidine deaminase / 5-amino-6-(5-phosphoribosylamino)uracil reductase: ribD (CIT37_28980).
(3) 5-Amino-6-(5'-phosphoribosylamino)uracil => 5-Amino-6-(5'-phospho-D-ribitylamino)uracil. 5-Amino-6-(5'-phospho-D-ribitylamino)uracil + NADP+ <=> 5-Amino-6-(5'-phosphoribosylamino)uracil + NADPH + H+ (R03458, EC 1.1.1.193). Catalysed by diaminohydroxyphosphoribosylaminopyrimidine deaminase / 5-amino-6-(5-phosphoribosylamino)uracil reductase: ribD.
